GCA_000020225.1 (dienerlab/2026_strain_course): pentose phosphate pathway (non-oxidative branch)
Organism: an organism or community that the file does not name
13 reactions and 1 gene.

reaction | equation | compartment | EC | gene rule | PMID
Ribulose Phosphate 3 Epimerase | L-ribulose-5-phosphate ⇌ L-Xylulose 5-phosphate | cytosol | 5.1.3.1 | - | -
D-ribose-5-phosphate aldose-ketose-isomerase | ribose-5-phosphate ⇌ D-Ribulose5-phosphate | cytosol | 5.3.1.6 | - | -
D-Ribulose-5-phosphate 3-epimerase | D-Ribulose5-phosphate ⇌ D-Xylulose5-phosphate | cytosol | 5.1.3.1 | - | -
D-Fructose 6-phosphate:D-glyceraldehyde-3-phosphate glycolaldehyde transferase | D-fructose-6-phosphate + Glyceraldehyde3-phosphate ⇌ D-Xylulose5-phosphate + D-Erythrose4-phosphate | cytosol | 2.2.1.1 | CP001071_1_533 | -
Sedoheptulose-7-phosphate:D-glyceraldehyde-3-phosphate glycolaldehyde transferase | Glyceraldehyde3-phosphate + Sedoheptulose7-phosphate ⇌ ribose-5-phosphate + D-Xylulose5-phosphate | cytosol | 2.2.1.1 | CP001071_1_533 | -
sedoheptulose-7-phosphate:D-glyceraldehyde-3-phosphate glycolaldehydetransferase | ribose-5-phosphate + Aminofructose 6-phosphate ⇌ Sedoheptulose7-phosphate + Iminoerythrose 4-phosphate | cytosol | 2.2.1.1 | CP001071_1_533 | -
D-Sedoheptulose-7-phosphate:thiamin diphosphate glycolaldehydetransferase | TPP + Sedoheptulose7-phosphate ⇌ ribose-5-phosphate + 2-(1,2-Dihydroxyethyl)-TPP | cytosol | 2.2.1.1 | CP001071_1_533 | -
D-xylulose-5-phosphate:thiamin diphosphate glycolaldehydetransferase | TPP + D-Xylulose5-phosphate ⇌ Glyceraldehyde3-phosphate + 2-(1,2-Dihydroxyethyl)-TPP | cytosol | 2.2.1.1 | CP001071_1_533 | -
Sedoheptulose-7-phosphate:D-glyceraldehyde-3-phosphate glycolaldehyde transferase | Glyceraldehyde3-phosphate + Sedoheptulose7-phosphate ⇌ D-Xylulose5-phosphate + alpha-D-Ribose 5-phosphate | cytosol | 2.2.1.1 | CP001071_1_533 | -
beta-D-Fructose 6-phosphate:D-glyceraldehyde-3-phosphate glycolaldehyde transferase | Glyceraldehyde3-phosphate + 6-O-phosphonato-beta-D-fructofuranose ⇌ D-Xylulose5-phosphate + D-Erythrose4-phosphate | cytosol | 2.2.1.1 | CP001071_1_533 | -
D-ribose-5-phosphate aldose-ketose-isomerase | alpha-D-Ribose 5-phosphate ⇌ D-Ribulose5-phosphate | cytosol | 5.3.1.6 | - | -
sedoheptulose-7-phosphate:D-glyceraldehyde-3-phosphate glycolaldehydetransferase | Aminofructose 6-phosphate + alpha-D-Ribose 5-phosphate ⇌ Sedoheptulose7-phosphate + Iminoerythrose 4-phosphate | cytosol | 2.2.1.1 | CP001071_1_533 | -
D-Sedoheptulose-7-phosphate:thiamin diphosphate glycolaldehydetransferase | TPP + Sedoheptulose7-phosphate ⇌ 2-(1,2-Dihydroxyethyl)-TPP + alpha-D-Ribose 5-phosphate | cytosol | 2.2.1.1 | CP001071_1_533 | -